NAD de novo biosynthesis III in an organism or community that the file does not name
Subsystem of DL (cumbof/muODE), a genome-scale metabolic model of an organism or community that the file does not name. It holds 6 reactions and 3 genes.

1. ATP:nicotinamide-nucleotide adenylyltransferase (rxn00105_c0), EC 2.7.7.18
   ATP + Nicotinamide ribonucleotide <-> PPi + NAD  (cytosol)

2. glycerone phosphate:iminosuccinate alkyltransferase (cyclizing) (rxn02988_c0), EC 2.5.1.72
   Iminoaspartate + Glycerone-phosphate -> 2 H2O + Phosphate + Quinolinate  (cytosol)
   Genes: CP102280_1_2159

3. Nicotinate-nucleotide:pyrophosphate phosphoribosyltransferase (carboxylating) (rxn02402_c0), EC 2.4.2.19
   H+ + PRPP + Quinolinate -> PPi + CO2 + Nicotinate ribonucleotide  (cytosol)
   Genes: CP102280_1_725

4. ATP:nicotinamide-nucleotide adenylyltransferase (rxn02155_c0), EC 2.7.7.18
   ATP + Nicotinate ribonucleotide <-> PPi + Deamido-NAD  (cytosol)

5. deamido-NAD+:ammonia ligase (AMP-forming) (rxn00138_c0), EC 6.3.5.1
   ATP + NH3 + Deamido-NAD -> PPi + 2 H+ + NAD + AMP  (cytosol)
   Genes: CP102280_1_1032

6. Deamido-NAD+:L-glutamine amido-ligase (AMP-forming) (rxn00190_c0), EC 6.3.5.1
   H2O + ATP + L-Glutamine + Deamido-NAD -> PPi + 2 H+ + NAD + AMP + L-Glutamate  (cytosol)
   Genes: CP102280_1_1032